# Cardiolipin Biosynthesis CL(17:0cycw7/10:0(3-OH)/17:0cycw7/10:0(3-OH)) (SMP0670415)

Organism: Escherichia coli (strain 55989 / EAEC)
Category: Metabolite Pathway / Metabolic
Propagated by homology from SMP0641504

## Summary
Phospholipids are membrane components in E. coli. The major phospholipids of E. coli are phosphatidylethanolamine, phosphatidylglycerol, and cardiolipin. All phospholipids contain sn-glycerol-3-phosphate esterified with fatty acids at the sn-1 and sn-2 positions. The reaction starts from a glycerone phosphate (dihydroxyacetone phosphate) produced in glycolysis. The glycerone phosphate is transformed into an sn-glycerol 3-phosphate (glycerol 3 phosphate) by NADPH-driven glycerol-3-phosphate dehydrogenase. sn-Glycerol 3-phosphate is transformed to a 1-acyl-sn-glycerol 3-phosphate (lysophosphatidic acid). This can be achieved by an sn-glycerol-3-phosphate acyltransferase that interacts either with a long-chain acyl-CoA or with an acyl-[acp]. The 1-acyl-sn-glycerol 3-phosphate is transformed into a 1,2-diacyl-sn-glycerol 3-phosphate (phosphatidic acid) through a 1-acylglycerol-3-phosphate O-acyltransferase. This compound is then converted into a CPD-diacylglycerol through a CTP phosphatidate cytididyltransferase. CPD-diacylglycerol can be transformed either into an L-1-phosphatidylserine or an L-1-phosphatidylglycerol-phosphate through a phosphatidylserine synthase or a phosphatidylglycerophosphate synthase, respectively. The L-1-phosphatidylserine transforms into L-1-phosphatidylethanolamine through a phosphatidylserine decarboxylase. On the other hand, L-1-phosphatidylglycerol-phosphate gets transformed into an L-1-phosphatidyl-glycerol through a phosphatidylglycerophosphatase. These 2 products combine to produce a cardiolipin and an ethanolamine. The L-1 phosphatidyl-glycerol can also interact with cardiolipin synthase resulting in a glycerol and a cardiolipin.

## References
PMID 19165319